One subsystem of gapseq_com (YunliEricHsieh/IMIC), a genome-scale metabolic model of an organism or community that the file does not name: 11 reactions and 23 genes.
The model file names no subsystems; reactions are grouped by the subsystem or pathway that their identifiers have in BiGG, VMH, KEGG or MetaCyc, so a group may be only a fragment of its pathway.

- D-Glucose-c0 + ATP-c0 -> H+-c0 + D-glucose-6-phosphate-c0 + ADP-c0 in the c 8. ATP:D-glucose 6-phosphotransferase, encoded by HLX50_12885.
- D-glucose-6-phosphate-c0 -> Glucose-1-phosphate-c0 in the c 8. alpha-D-Glucose 1-phosphate 1,6-phosphomutase, encoded by HLX50_05355 or HLX50_09775 or HLX50_10420 or HLX50_18945 or HLX50_19225.
- Glucose-1-phosphate-c0 -> D-glucose-6-phosphate-c0 in the c 8. alpha-D-Glucose 1-phosphate 1,6-phosphomutase, encoded by HLX50_01005.
- Glucose-1-phosphate-c0 -> beta-D-Glucose 6-phosphate-c0 in the c 8. alpha-D-glucose 1,6-phosphomutase, encoded by HLX50_02800 or HLX50_04975 or HLX50_07435 or HLX50_10565 or HLX50_15330 or HLX50_19340 or HLX50_21555.
- beta-D-Glucose 6-phosphate-c0 -> Glucose-1-phosphate-c0 in the c 8. alpha-D-glucose 1,6-phosphomutase, encoded by HLX50_02025.
- beta-D-Glucose-c0 + ATP-c0 -> H+-c0 + beta-D-Glucose 6-phosphate-c0 + ADP-c0 in the c 8. ATP:beta-D-glucose 6-phosphotransferase, encoded by HLX50_04480.
- alpha-D-Glucose-c0 + ATP-c0 -> H+-c0 + alpha-D-Glucose 6-phosphate-c0 + ADP-c0 in the c 8. ATP:alpha-D-glucose 6-phosphotransferase, encoded by HLX50_09170.
- Ribose 1-phosphate-c0 -> ribose-5-phosphate-c0 in the c 8. D-Ribose 1,5-phosphomutase, encoded by HLX50_10720.
- ribose-5-phosphate-c0 -> Ribose 1-phosphate-c0 in the c 8. D-Ribose 1,5-phosphomutase, encoded by HLX50_15205 and HLX50_21835.
- alpha-D-Hexose 1-phosphate-c0 -> alpha-D-Hexose 6-phosphate-c0 in the c 8. alpha-D-Hexose 1-phosphate 1,6-phosphomutase, encoded by HLX50_08110.
- alpha-D-Hexose 6-phosphate-c0 -> alpha-D-Hexose 1-phosphate-c0 in the c 8. alpha-D-Hexose 1-phosphate 1,6-phosphomutase, encoded by HLX50_04175 and HLX50_04180.

Genes: HLX50_12885, HLX50_01005, HLX50_10720, HLX50_04480, HLX50_08110, HLX50_02800, HLX50_04975, HLX50_07435, HLX50_10565, HLX50_15330, HLX50_19340, HLX50_21555, HLX50_09170, HLX50_05355, HLX50_09775, HLX50_10420, HLX50_18945, HLX50_19225, HLX50_15205, HLX50_21835, HLX50_04175, HLX50_04180, HLX50_02025

Subsystem: trehalose degradation V